Nucleotide metabolism - Caulobacter sp. NIBR1757
KEGG pathway caub01232
Organism: Caulobacter sp. NIBR1757 (Prokaryotes > Bacteria > Alphaproteobacteria > Caulobacter)
The steps and any description are KEGG's general ones. This genome's genes are matched to them by orthology.
Only part of this genome's gene assignments is listed here.
Class: Pathway map

Pyrimidine deoxyribonucleotide biosynthesis, UDP => dTTP (module M00938, complete in this genome)
1) UDP <=> dUDP. dUDP + Thioredoxin disulfide + H2O <=> Thioredoxin + UDP (R02018, EC 1.17.4.1). Catalysed by ribonucleoside-diphosphate reductase beta chain: nrdB (AMEJIAPC_00501).
2) dUDP <=> dUTP. ATP + dUDP <=> ADP + dUTP (R02331, EC 2.7.4.6). Catalysed by nucleoside-diphosphate kinase: ndk (AMEJIAPC_02107).
3) dUTP => dUMP. dUTP + H2O <=> dUMP + Diphosphate (R02100, EC 3.6.1.23). Catalysed by dUTP diphosphatase: dut (AMEJIAPC_04232).
4) dUMP => dTMP. dUMP + 5,10-Methylenetetrahydrofolate <=> Dihydrofolate + dTMP (R02101, EC 2.1.1.45). Catalysed by thymidylate synthase: thyA (AMEJIAPC_01290).
5) dTMP => dTDP. ATP + dTMP <=> ADP + dTDP (R02094, EC 2.7.4.9). Catalysed by dTMP kinase: tmk (AMEJIAPC_02278).
6) dTDP <=> dTTP. ATP + dTDP <=> ADP + dTTP (R02093, EC 2.7.4.6). Catalysed by nucleoside-diphosphate kinase: ndk.

Guanine ribonucleotide biosynthesis, IMP => GDP,GTP (module M00050, complete in this genome)
1) IMP => Xanthosine 5'-phosphate. IMP + NAD+ + H2O <=> Xanthosine 5'-phosphate + NADH + H+ (R01130, EC 1.1.1.205). Catalysed by IMP dehydrogenase: guaB (AMEJIAPC_02863).
2) Xanthosine 5'-phosphate => GMP. ATP + Xanthosine 5'-phosphate + Ammonia <=> AMP + Diphosphate + GMP (R01230, EC 6.3.5.2). Catalysed by GMP synthase (glutamine-hydrolysing): guaA (AMEJIAPC_02861). Alternatively: ATP + Xanthosine 5'-phosphate + L-Glutamine + H2O <=> AMP + Diphosphate + GMP + L-Glutamate (R01231, EC 6.3.5.2). Catalysed by GMP synthase (glutamine-hydrolysing): guaA.
3) GMP <=> GDP. ATP + GMP <=> ADP + GDP (R00332, EC 2.7.4.8). Catalysed by guanylate kinase: gmk (AMEJIAPC_02095).
4) GDP <=> GTP. ATP + GDP <=> ADP + GTP (R00330, EC 2.7.4.6). Catalysed by nucleoside-diphosphate kinase: ndk.

Pyrimidine ribonucleotide biosynthesis, UMP => UDP/UTP,CDP/CTP (module M00052, complete in this genome)
1) UMP <=> UDP. ATP + UMP <=> ADP + UDP (R00158, EC 2.7.4.22). Catalysed by uridylate kinase: pyrH (AMEJIAPC_01677).
2) UDP <=> UTP. ATP + UDP <=> ADP + UTP (R00156, EC 2.7.4.6). Catalysed by nucleoside-diphosphate kinase: ndk.
3) UTP => CTP. ATP + UTP + Ammonia <=> ADP + Orthophosphate + CTP (R00571, EC 6.3.4.2). Catalysed by CTP synthase: pyrG (AMEJIAPC_02318). Alternatively: ATP + UTP + L-Glutamine + H2O <=> ADP + Orthophosphate + CTP + L-Glutamate (R00573, EC 6.3.4.2). Catalysed by CTP synthase: pyrG.
4) CTP <=> CDP. ATP + CDP <=> ADP + CTP (R00570, EC 2.7.4.6). Catalysed by nucleoside-diphosphate kinase: ndk.

Adenine ribonucleotide biosynthesis, IMP => ADP,ATP (module M00049, complete in this genome)
1) IMP => N6-(1,2-Dicarboxyethyl)-AMP. GTP + IMP + L-Aspartate <=> GDP + Orthophosphate + N6-(1,2-Dicarboxyethyl)-AMP (R01135, EC 6.3.4.4). Catalysed by adenylosuccinate synthase: purA (AMEJIAPC_00492).
2) N6-(1,2-Dicarboxyethyl)-AMP => AMP. N6-(1,2-Dicarboxyethyl)-AMP <=> Fumarate + AMP (R01083, EC 4.3.2.2). Catalysed by adenylosuccinate lyase: purB (AMEJIAPC_02011).
3) AMP <=> ADP. ATP + AMP <=> 2 ADP (R00127, EC 2.7.4.3). Catalysed by adenylate kinase: adk (AMEJIAPC_01735).
4) ADP <=> ATP. ATP + NDP <=> ADP + Nucleoside triphosphate (R00331, EC 2.7.4.6). Catalysed by nucleoside-diphosphate kinase: ndk.

Deoxyribonucleotide biosynthesis, ADP/GDP/CDP/UDP => dATP/dGTP/dCTP/dUTP (module M00053, partly present)
1) ADP => dADP. dADP + Thioredoxin disulfide + H2O <=> Thioredoxin + ADP (R02017, EC 1.17.4.1). Catalysed by ribonucleoside-diphosphate reductase beta chain: nrdB.
2) dADP <=> dATP. ATP + dADP <=> ADP + dATP (R01137, EC 2.7.4.6). Catalysed by nucleoside-diphosphate kinase: ndk.
3) New starting compound: GDP => dGDP. dGDP + Thioredoxin disulfide + H2O <=> GDP + Thioredoxin (R02019, EC 1.17.4.1). Catalysed by ribonucleoside-diphosphate reductase beta chain: nrdB.
4) dGDP <=> dGTP. ATP + dGDP <=> ADP + dGTP (R01857, EC 2.7.4.6). Catalysed by nucleoside-diphosphate kinase: ndk.
5) New starting compound: CDP => dCDP. dCDP + Thioredoxin disulfide + H2O <=> Thioredoxin + CDP (R02024, EC 1.17.4.1). Catalysed by ribonucleoside-diphosphate reductase beta chain: nrdB.
6) dCDP <=> dCTP. ATP + dCDP <=> ADP + dCTP (R02326, EC 2.7.4.6). Catalysed by nucleoside-diphosphate kinase: ndk.
7) New starting compound: UDP <=> dUDP. Reaction R02018 (nrdB), as in step 1 of module M00938.
8) dUDP <=> dUTP. Reaction R02331 (ndk), as in step 2 of module M00938.

Adenine ribonucleotide degradation, AMP => Urate (module M00958, partly present)
1) AMP => IMP. Reaction R00181.
2) IMP => Inosine. IMP + H2O <=> Inosine + Orthophosphate (R01126, EC 3.1.3.5). Catalysed by 5'/3'-nucleotidase: surE (AMEJIAPC_02828).
3) From the substrate of step 1: AMP => Adenosine. AMP + H2O <=> Adenosine + Orthophosphate (R00183, EC 3.1.3.5). Catalysed by 5'/3'-nucleotidase: surE.
4) Adenosine => Inosine. Adenosine + H2O <=> Inosine + Ammonia (R01560, EC 3.5.4.4). Catalysed by purine-nucleoside/S-methyl-5'-thioadenosine phosphorylase / adenosine deaminase: yfiH (AMEJIAPC_03925).
5) Inosine <=> Hypoxanthine. Inosine + Orthophosphate <=> Hypoxanthine + alpha-D-Ribose 1-phosphate (R01863, EC 2.4.2.1). Catalysed by purine-nucleoside/S-methyl-5'-thioadenosine phosphorylase / adenosine deaminase: yfiH.
6) Hypoxanthine => Xanthine. Hypoxanthine + NAD+ + H2O <=> Xanthine + NADH + H+ (R01768, EC 1.17.1.4). Catalysed by xanthine dehydrogenase YagR molybdenum-binding subunit: paoC (AMEJIAPC_02857); xanthine dehydrogenase YagS FAD-binding subunit: paoB (AMEJIAPC_02858).
7) Xanthine => Urate. Xanthine + NAD+ + H2O <=> Urate + NADH + H+ (R02103, EC 1.17.1.4). Catalysed by xanthine dehydrogenase YagR molybdenum-binding subunit: paoC; xanthine dehydrogenase YagS FAD-binding subunit: paoB.

Guanine ribonucleotide degradation, GMP => Urate (module M00959, partly present)
1) GMP => Guanosine. GMP + H2O <=> Guanosine + Orthophosphate (R01227, EC 3.1.3.5). Catalysed by 5'/3'-nucleotidase: surE.
2) Guanosine <=> Guanine. Guanosine + Orthophosphate <=> Guanine + alpha-D-Ribose 1-phosphate (R02147, EC 2.4.2.1). Catalysed by purine-nucleoside/S-methyl-5'-thioadenosine phosphorylase / adenosine deaminase: yfiH.
3) Guanine => Xanthine. Guanine + H2O <=> Xanthine + Ammonia (R01676, EC 3.5.4.3). Catalysed by guanine deaminase: guaD (AMEJIAPC_03897).
4) Xanthine => Urate. Reaction R02103 (paoC, paoB), as in step 7 of module M00958.

Further reactions
AMP => Adenine. AMP + H2O <=> Adenine + D-Ribose 5-phosphate (R00182, EC 3.2.2.4). Catalysed by AMP nucleosidase: amn (AMEJIAPC_00736).
Hypoxanthine => IMP. IMP + Diphosphate <=> Hypoxanthine + 5-Phospho-alpha-D-ribose 1-diphosphate (R01132, EC 2.4.2.8). Catalysed by hypoxanthine phosphoribosyltransferase: hpt (AMEJIAPC_01898).
dGMP => Deoxyguanosine. dGMP + H2O <=> Deoxyguanosine + Orthophosphate (R01968, EC 3.1.3.5). Catalysed by 5'/3'-nucleotidase: surE.
Guanine => GMP. GMP + Diphosphate <=> Guanine + 5-Phospho-alpha-D-ribose 1-diphosphate (R01229, EC 2.4.2.8). Catalysed by hypoxanthine phosphoribosyltransferase: hpt.
dGMP <=> dGDP. ATP + dGMP <=> ADP + dGDP (R02090, EC 2.7.4.8). Catalysed by guanylate kinase: gmk.
Uracil => UMP. UMP + Diphosphate <=> Uracil + 5-Phospho-alpha-D-ribose 1-diphosphate (R00966, EC 2.4.2.9). Catalysed by uracil phosphoribosyltransferase: upp (AMEJIAPC_00987).
UMP => Uridine. UMP + H2O <=> Uridine + Orthophosphate (R00963, EC 3.1.3.5). Catalysed by 5'/3'-nucleotidase: surE.
CMP => Cytidine. CMP + H2O <=> Cytidine + Orthophosphate (R00511, EC 3.1.3.5). Catalysed by 5'/3'-nucleotidase: surE.
CMP <=> CDP. ATP + CMP <=> ADP + CDP (R00512, EC 2.7.4.25). Catalysed by CMP/dCMP kinase: cmk (AMEJIAPC_00238).
dUMP => dUDP. ATP + dUMP <=> ADP + dUDP (R02098, EC 2.7.4.9). Catalysed by dTMP kinase: tmk.
dUMP => Deoxyuridine. dUMP + H2O <=> Deoxyuridine + Orthophosphate (R02102, EC 3.1.3.5). Catalysed by 5'/3'-nucleotidase: surE.
dCMP => Deoxycytidine. dCMP + H2O <=> Deoxycytidine + Orthophosphate (R01664, EC 3.1.3.5). Catalysed by 5'/3'-nucleotidase: surE.
dCMP <=> dCDP. ATP + dCMP <=> ADP + dCDP (R01665, EC 2.7.4.25). Catalysed by CMP/dCMP kinase: cmk.
dCTP => dUTP. dCTP + H2O <=> dUTP + Ammonia (R02325, EC 3.5.4.13). Catalysed by dCTP deaminase: dcd (AMEJIAPC_02064).
dTMP => Thymidine. dTMP + H2O <=> Thymidine + Orthophosphate (R01569, EC 3.1.3.5). Catalysed by 5'/3'-nucleotidase: surE.
dTTP => dTMP. dTTP + H2O <=> dTMP + Diphosphate (R11323, EC 3.6.1.9, 3.6.1.-). Catalysed by nucleoside triphosphate diphosphatase: mazG (AMEJIAPC_02288); nucleoside triphosphate pyrophosphatase: yceF (AMEJIAPC_00075), maf (AMEJIAPC_02396).
Adenosine <=> Adenine. Adenosine + Orthophosphate <=> Adenine + alpha-D-Ribose 1-phosphate (R01561, EC 2.4.2.1). Catalysed by purine-nucleoside/S-methyl-5'-thioadenosine phosphorylase / adenosine deaminase: yfiH.
Xanthine => Xanthosine 5'-phosphate. Xanthosine 5'-phosphate + Diphosphate <=> Xanthine + 5-Phospho-alpha-D-ribose 1-diphosphate (R02142, EC 2.4.2.8). Catalysed by hypoxanthine phosphoribosyltransferase: hpt.
Xanthosine 5'-phosphate => Xanthosine. Xanthosine 5'-phosphate + H2O <=> Xanthosine + Orthophosphate (R02719, EC 3.1.3.5). Catalysed by 5'/3'-nucleotidase: surE.
ATP => AMP. ATP + H2O <=> AMP + Diphosphate (R00087, EC 3.6.1.9). Catalysed by nucleoside triphosphate diphosphatase: mazG.
GTP => GMP. GTP + H2O <=> GMP + Diphosphate (R00426, EC 3.6.1.9). Catalysed by nucleoside triphosphate diphosphatase: mazG.
UTP => UMP. UTP + H2O <=> UMP + Diphosphate (R00662, EC 3.6.1.9, 3.6.1.-). Catalysed by nucleoside triphosphate diphosphatase: mazG; nucleoside triphosphate pyrophosphatase: yceF, maf.
CTP => CMP. CTP + H2O <=> CMP + Diphosphate (R00515, EC 3.6.1.9, 3.6.1.-). Catalysed by nucleoside triphosphate diphosphatase: mazG; nucleoside triphosphate pyrophosphatase: yceF, maf.
dIDP <=> dITP. ATP + dIDP <=> ADP + dITP (R03530, EC 2.7.4.6). Catalysed by nucleoside-diphosphate kinase: ndk.
2'-Deoxyinosine 5'-phosphate => Deoxyinosine. 2'-Deoxyinosine 5'-phosphate + H2O <=> Deoxyinosine + Orthophosphate (R12958, EC 3.1.3.5). Catalysed by 5'/3'-nucleotidase: surE.
IDP <=> ITP. ATP + IDP <=> ADP + ITP (R00722, EC 2.7.4.6). Catalysed by nucleoside-diphosphate kinase: ndk.
dAMP <=> dADP. ATP + dAMP <=> ADP + dADP (R01547, EC 2.7.4.3). Catalysed by adenylate kinase: adk.
dAMP => Deoxyadenosine. dAMP + H2O <=> Deoxyadenosine + Orthophosphate (R02088, EC 3.1.3.5). Catalysed by 5'/3'-nucleotidase: surE.

Modules complete in this genome
Adenine ribonucleotide biosynthesis, IMP => ADP,ATP (M00049)
Guanine ribonucleotide biosynthesis, IMP => GDP,GTP (M00050)
Pyrimidine ribonucleotide biosynthesis, UMP => UDP/UTP,CDP/CTP (M00052)
Pyrimidine deoxyribonucleotide biosynthesis, UDP => dTTP (M00938)
